phenylacetate degradation I (aerobic) in Pseudomonas putida KT2440
Subsystem of Generated from BioCyc Pathway/Genome Database (SystemsBioinformatics/pub-data), a genome-scale metabolic model of Pseudomonas putida KT2440. It holds 8 reactions and 13 genes.

- phenylacetate + ATP + CoA => phenylacetyl-CoA + AMP + diphosphate in the CCO-CYTOSOL. Phenylacetate:CoA ligase (EC 6.2.1.30), encoded by PP_3279. BIOCYC: RXN-10819
- phenylacetyl-CoA + NADPH + oxygen + H+ => 2-(1,2-epoxy-1,2-dihydrophenyl)acetyl-CoA + NADP+ + H2O in the CCO-CYTOSOL. phenylacetyl-CoA 1,2-epoxidase (EC 1.14.13.149), encoded by (PP_3274) or (PP_3276) or (PP_3277) or (PP_3278). BIOCYC: RXN0-2042
- 2-(1,2-epoxy-1,2-dihydrophenyl)acetyl-CoA => 2-oxepin-2(3H)-ylideneacetyl-CoA in the CCO-CYTOSOL. 1,2-epoxyphenylacetyl-CoA isomerase (misleading) (EC 5.3.3.18), encoded by PP_3283. BIOCYC: RXN0-6510
- 2-oxepin-2(3H)-ylideneacetyl-CoA + H2O <=> 3-oxo-5,6-didehydrosuberyl-CoA semialdehyde in the CCO-CYTOSOL. 2-oxepin-2(3H)-ylideneacetyl-CoA hydrolyase (EC 3.3.2.12), encoded by PP_3270. BIOCYC: RXNMETA-12671
- 3-oxo-5,6-didehydrosuberyl-CoA semialdehyde + NADP+ + H2O => 3-oxo-5,6-didehydrosuberyl-CoA + NADPH + 2 H+ in the CCO-CYTOSOL. 3-oxo-5,6-dehydrosuberyl-CoA semialdehyde dehydrogenase (EC 1.2.1.91), encoded by PP_3270. BIOCYC: RXNMETA-12672
- 3-oxo-5,6-didehydrosuberyl-CoA + CoA => trans-2,3-dehydroadipyl-coA + acetyl-CoA in the CCO-CYTOSOL. 3-oxo-5,6-dehydrosuberyl-CoA thiolase (EC 2.3.1.223), encoded by PP_3280. BIOCYC: RXN0-6512
- trans-2,3-dehydroadipyl-coA + H2O => (3S)-hydroxyadipyl-CoA in the CCO-CYTOSOL. RXN-2425 (EC 4.2.1.17), encoded by (PP_2136) or (PP_2217) or (PP_3284). BIOCYC: RXN-2425
- (3S)-hydroxyadipyl-CoA + NAD+ => 3-oxoadipyl-CoA + NADH + H+ in the CCO-CYTOSOL. (S)-3-hydroxyacyl-CoA:NAD+ oxidoreductase (EC 1.1.1.35), encoded by (PP_2136) or (PP_2214) or (PP_3282). BIOCYC: RXN0-2044